One subsystem of AGORA2 Campylobacter jejuni subsp jejuni 1893, a genome-scale metabolic model of Campylobacter jejuni subsp jejuni 1893, version 2.01: 10 reactions and 15 genes.

reaction | equation | compartment | EC | gene rule | PMID
4-amino-5-hydroxymethyl-2-methylpyrimidine synthetase | 5-amino-1-(5-phospho-D-ribosyl)imidazole + H2O => 4-Amino-5-hydroxymethyl-2-methylpyrimidine + glycolaldehyde + 0.5 O2 + phosphate | cytosol | - | CJE79_RS08360 | -
hydroxymethylpyrimidine kinase (ATP) | 4-Amino-5-hydroxymethyl-2-methylpyrimidine + ATP => 4-Amino-2-methyl-5-phosphomethylpyrimidine + ADP + H+ | cytosol | 2.7.1.49 | CJE79_RS05290 | -
phosphomethylpyrimidine kinase | 4-Amino-2-methyl-5-phosphomethylpyrimidine + ATP => 2-Methyl-4-amino-5-hydroxymethylpyrimidine diphosphate + ADP | cytosol | 2.7.4.7 | 889234.3.643_18.peg | -
thiamine-phosphate diphosphorylase | 2-Methyl-4-amino-5-hydroxymethylpyrimidine diphosphate + 4-Methyl-5-(2-phosphoethyl)-thiazole + H+ => Diphosphate + Thiamin monophosphate | cytosol | 2.5.1.3 | CJE79_RS05285 | -
thiamine-phosphate kinase | ATP + Thiamin monophosphate => ADP + Thiamine diphosphate | cytosol | 2.7.4.16 | CJE79_RS06395 or WP_002867254.1 | -
Thiamine-phosphate diphosphorylase | 2-Methyl-4-amino-5-hydroxymethylpyrimidine diphosphate + 4-Methyl-5-[2-(phosphonooxy)ethyl]-1,3-thiazole-2-carboxylate + 2 H+ <=> CO2 + Diphosphate + Thiamin monophosphate | cytosol | - | 889234.3.644_5.peg or 889234.3.682_5.peg | -
4-amino-2-methyl-5-phosphomethylpyrimidine synthetase | 5-amino-1-(5-phospho-D-ribosyl)imidazole + H2O + NAD+ => 4-Amino-2-methyl-5-phosphomethylpyrimidine + 2 Formate + 3 H+ + NADH | cytosol | - | - | -
4-amino-2-methyl-5-phosphomethylpyrimidine synthetase | 5-amino-1-(5-phospho-D-ribosyl)imidazole + S-Adenosyl-L-methionine => 4-Amino-2-methyl-5-phosphomethylpyrimidine + carbon monoxide + 5-Deoxyadenosine + Formate + 2 H+ + L-methionine | cytosol | - | 889234.3.21_16.peg | -
Thiazole synthase | 1-deoxy-D-xylulose 5-phosphate + Iminoglycine + Thiocarboxy-[ThiS protein] <=> 2-[(2R,5Z)-2-Carboxy-4-methylthiazol-5(2H)-ylidene]ethyl phosphate + 2 H2O + H+ + [ThiS protein] | cytosol | - | 889234.3.680.peg | -
thiazole phosphate synthesis | ATP + L-cysteine + 1-deoxy-D-xylulose 5-phosphate + L-tyrosine => 4-Hydroxy-benzyl alcohol + 4-Methyl-5-(2-phosphoethyl)-thiazole + L-alanine + AMP + CO2 + H2O + H+ + Diphosphate | cytosol | - | CJE79_RS05105 and unknown gene and (CJE79_RS02750 or WP_002858709.1) and CJE79_RS05110 and unknown gene and CJE79_RS05100 | -

Subsystem: Thiamine metabolism